A KEGG organism pathway
Organism: Xanthomonas oryzae pv. oryzicola CFBP7342 (Prokaryotes > Bacteria > other Gammaproteobacteria > Xanthomonas)
Projected from a reference pathway through KEGG orthologs, so not all of it need apply to this organism.
Only part of this genome's gene assignments is listed here.

[Reaction sequence 1 (genes listed for only part of it)]
1) GTP => Formamidopyrimidine nucleoside triphosphate. GTP + H2O <=> Formamidopyrimidine nucleoside triphosphate (R00428, EC 3.5.4.16). Catalysed by GTP cyclohydrolase IA: BE73_23390; GTP cyclohydrolase IB: BE73_10285.
2) Formamidopyrimidine nucleoside triphosphate => 2,5-Diaminopyrimidine nucleoside triphosphate. Formamidopyrimidine nucleoside triphosphate + H2O <=> 2,5-Diaminopyrimidine nucleoside triphosphate + Formate (R05046, EC 3.5.4.16). Catalysed by GTP cyclohydrolase IA: BE73_23390; GTP cyclohydrolase IB: BE73_10285.
3) 2,5-Diaminopyrimidine nucleoside triphosphate <=> 2,5-Diamino-6-(5'-triphosphoryl-3',4'-trihydroxy-2'-oxopentyl)-amino-4-oxopyrimidine (R05048, EC 3.5.4.16). Catalysed by GTP cyclohydrolase IA: BE73_23390; GTP cyclohydrolase IB: BE73_10285.
4) 2,5-Diamino-6-(5'-triphosphoryl-3',4'-trihydroxy-2'-oxopentyl)-amino-4-oxopyrimidine => 7,8-Dihydroneopterin 3'-triphosphate. 7,8-Dihydroneopterin 3'-triphosphate + H2O <=> 2,5-Diamino-6-(5'-triphosphoryl-3',4'-trihydroxy-2'-oxopentyl)-amino-4-oxopyrimidine (R04639, EC 3.5.4.16). Catalysed by GTP cyclohydrolase IA: BE73_23390; GTP cyclohydrolase IB: BE73_10285.
5) 7,8-Dihydroneopterin 3'-triphosphate => Dihydroneopterin phosphate. Reaction R04638.
6) Dihydroneopterin phosphate => 7,8-Dihydroneopterin. Reaction R04621.
  Alternative to steps 5-6: 7,8-Dihydroneopterin 3'-triphosphate => 7,8-Dihydroneopterin. 7,8-Dihydroneopterin 3'-triphosphate + 3 H2O <=> 7,8-Dihydroneopterin + 3 Orthophosphate (R04620, EC 3.1.3.1). Catalysed by alkaline phosphatase: BE73_14910; alkaline phosphatase D: BE73_22510, BE73_22515.
7) 7,8-Dihydroneopterin => 6-(Hydroxymethyl)-7,8-dihydropterin. 7,8-Dihydroneopterin <=> Glycolaldehyde + 6-(Hydroxymethyl)-7,8-dihydropterin (R03504, EC 4.1.2.25). Catalysed by 7,8-dihydroneopterin aldolase/epimerase/oxygenase: BE73_21625.
8) 6-(Hydroxymethyl)-7,8-dihydropterin => 6-Hydroxymethyl-7,8-dihydropterin diphosphate. ATP + 6-(Hydroxymethyl)-7,8-dihydropterin <=> AMP + 6-Hydroxymethyl-7,8-dihydropterin diphosphate (R03503, EC 2.7.6.3). Catalysed by 2-amino-4-hydroxy-6-hydroxymethyldihydropteridine diphosphokinase: BE73_10305, BE73_20645.
9) From the product of step 7: 6-(Hydroxymethyl)-7,8-dihydropterin => Dihydropteroate. 6-(Hydroxymethyl)-7,8-dihydropterin + 4-Aminobenzoate <=> Dihydropteroate + H2O (R03066, EC 2.5.1.15). Catalysed by dihydropteroate synthase: BE73_13470.
10) From the product of step 8: 6-Hydroxymethyl-7,8-dihydropterin diphosphate => Dihydropteroate. 6-Hydroxymethyl-7,8-dihydropterin diphosphate + 4-Aminobenzoate <=> Diphosphate + Dihydropteroate (R03067, EC 2.5.1.15). Catalysed by dihydropteroate synthase: BE73_13470.
11) Dihydropteroate => Dihydrofolate. ATP + Dihydropteroate + L-Glutamate <=> ADP + Orthophosphate + Dihydrofolate (R02237, EC 6.3.2.12, 6.3.2.17). Catalysed by dihydrofolate synthase / folylpolyglutamate synthase: BE73_18940.
12) Dihydrofolate <=> Tetrahydrofolate. Tetrahydrofolate + NAD+ <=> Dihydrofolate + NADH + H+ (R00936, EC 1.5.1.3). Catalysed by dihydrofolate reductase: BE73_19835. Alternatively: Tetrahydrofolate + NADP+ <=> Dihydrofolate + NADPH + H+ (R00939, EC 1.5.1.3). Catalysed by dihydrofolate reductase: BE73_19835.

[Reaction sequence 2]
1) GTP => Formamidopyrimidine nucleoside triphosphate. Reaction R00428 (BE73_23390, BE73_10285), as in step 1 of reaction sequence 1.
2) Formamidopyrimidine nucleoside triphosphate => 2,5-Diaminopyrimidine nucleoside triphosphate. Reaction R05046 (BE73_23390, BE73_10285), as in step 2 of reaction sequence 1.
3) 2,5-Diaminopyrimidine nucleoside triphosphate => 2,5-Diamino-6-(5'-triphosphoryl-3',4'-trihydroxy-2'-oxopentyl)-amino-4-oxopyrimidine. Reaction R05048 (BE73_23390, BE73_10285), as in step 3 of reaction sequence 1.
4) 2,5-Diamino-6-(5'-triphosphoryl-3',4'-trihydroxy-2'-oxopentyl)-amino-4-oxopyrimidine => 7,8-Dihydroneopterin 3'-triphosphate. Reaction R04639 (BE73_23390, BE73_10285), as in step 4 of reaction sequence 1.
5) 7,8-Dihydroneopterin 3'-triphosphate => 6-Carboxy-5,6,7,8-tetrahydropterin. 7,8-Dihydroneopterin 3'-triphosphate + H2O <=> 6-Carboxy-5,6,7,8-tetrahydropterin + Acetaldehyde + Triphosphate (R09959, EC 4.1.2.50). Catalysed by 6-pyruvoyltetrahydropterin/6-carboxytetrahydropterin synthase: BE73_04300.
6) 6-Carboxy-5,6,7,8-tetrahydropterin => 7-Carboxy-7-carbaguanine. 6-Carboxy-5,6,7,8-tetrahydropterin <=> 7-Carboxy-7-carbaguanine + Ammonia (R10002, EC 4.3.99.3). Catalysed by 7-carboxy-7-deazaguanine synthase: BE73_05890.
7) 7-Carboxy-7-carbaguanine => 7-Cyano-7-carbaguanine. 2 ATP + Ammonia + 7-Carboxy-7-carbaguanine <=> 2 AMP + 2 Diphosphate + 7-Cyano-7-carbaguanine (R09978, EC 6.3.4.20). Catalysed by 7-cyano-7-deazaguanine synthase: BE73_06170.
8) 7-Cyano-7-carbaguanine => 7-Aminomethyl-7-carbaguanine. 7-Aminomethyl-7-carbaguanine + 2 NADP+ <=> 7-Cyano-7-carbaguanine + 2 NADPH + 2 H+ (R07605, EC 1.7.1.13). Catalysed by 7-cyano-7-deazaguanine reductase: BE73_21465.

[Reaction sequence 3]
1) GTP => (8S)-3',8-Cyclo-7,8-dihydroguanosine 5'-triphosphate. GTP + S-Adenosyl-L-methionine + Reduced acceptor <=> (8S)-3',8-Cyclo-7,8-dihydroguanosine 5'-triphosphate + 5'-Deoxyadenosine + L-Methionine + Acceptor (R09394, EC 4.1.99.22). Catalysed by GTP 3',8-cyclase: BE73_18685.
2) (8S)-3',8-Cyclo-7,8-dihydroguanosine 5'-triphosphate => Precursor Z. (8S)-3',8-Cyclo-7,8-dihydroguanosine 5'-triphosphate + H2O <=> Precursor Z + Diphosphate (R11372, EC 4.6.1.17). Catalysed by cyclic pyranopterin monophosphate synthase: BE73_18675.
3) Precursor Z => Molybdopterin. Precursor Z + 2 Thiocarboxy-[sulfur-carrier protein] <=> Molybdopterin + 2 Sulfur-carrier protein (R09395, EC 2.8.1.12). Catalysed by molybdopterin synthase catalytic subunit: BE73_18665.
4) Molybdopterin => Adenylated molybdopterin. ATP + Molybdopterin <=> Diphosphate + Adenylated molybdopterin (R09726, EC 2.7.7.75). Catalysed by molybdopterin adenylyltransferase: BE73_19430.
5) Adenylated molybdopterin => Molybdoenzyme molybdenum cofactor. Adenylated molybdopterin + Molybdate <=> Molybdoenzyme molybdenum cofactor + AMP + H2O (R09735, EC 2.10.1.1). Catalysed by molybdopterin molybdotransferase: BE73_11665, BE73_11715.

[Further reactions]
  GTP => 2,5-Diamino-6-(5-phospho-D-ribosylamino)pyrimidin-4(3H)-one. GTP + 4 H2O <=> Formate + 2,5-Diamino-6-(5-phospho-D-ribosylamino)pyrimidin-4(3H)-one + 2 Orthophosphate (R00425, EC 3.5.4.25). Catalysed by GTP cyclohydrolase II: BE73_02490; 3,4-dihydroxy 2-butanone 4-phosphate synthase / GTP cyclohydrolase II: BE73_20315.
  7,8-Dihydroneopterin 3'-triphosphate => 6-Pyruvoyltetrahydropterin. 7,8-Dihydroneopterin 3'-triphosphate <=> 6-Pyruvoyltetrahydropterin + Triphosphate (R04286, EC 4.2.3.12). Catalysed by 6-pyruvoyltetrahydropterin/6-carboxytetrahydropterin synthase: BE73_04300.
  7,8-Dihydroneopterin => 7,8-Dihydroxanthopterin. 7,8-Dihydroneopterin + Oxygen <=> 7,8-Dihydroxanthopterin + Formate + Glycolaldehyde (R11037, EC 1.13.11.81). Catalysed by 7,8-dihydroneopterin aldolase/epimerase/oxygenase: BE73_21625.
  7,8-Dihydroneopterin <=> 7,8-Dihydromonapterin (R11073, EC 5.1.99.8). Catalysed by 7,8-dihydroneopterin aldolase/epimerase/oxygenase: BE73_21625.
  Dihydrofolate <=> Folate. Dihydrofolate + NAD+ <=> Folate + NADH + H+ (R02235, EC 1.5.1.3). Catalysed by dihydrofolate reductase: BE73_19835.
  Folate => Tetrahydrofolate. Tetrahydrofolate + 2 NAD+ <=> Folate + 2 NADH + 2 H+ (R00937, EC 1.5.1.3). Catalysed by dihydrofolate reductase: BE73_19835.
  Tetrahydrofolate <=> THF-L-glutamate. ATP + Tetrahydrofolate + L-Glutamate <=> ADP + Orthophosphate + THF-L-glutamate (R00942, EC 6.3.2.17). Catalysed by dihydrofolate synthase / folylpolyglutamate synthase: BE73_18940.
  Folate => Tetrahydrofolate. Tetrahydrofolate + 2 NADP+ <=> Folate + 2 NADPH + 2 H+ (R00940, EC 1.5.1.3). Catalysed by dihydrofolate reductase: BE73_19835.
  Dihydrofolate <=> Folate. Dihydrofolate + NADP+ <=> Folate + NADPH + H+ (R02236, EC 1.5.1.3). Catalysed by dihydrofolate reductase: BE73_19835.
  Tetrahydrobiopterin => 4a-Hydroxytetrahydrobiopterin. L-Phenylalanine + Tetrahydrobiopterin + Oxygen <=> L-Tyrosine + 4a-Hydroxytetrahydrobiopterin (R07211, EC 1.14.16.1). Catalysed by phenylalanine-4-hydroxylase: BE73_23045.
  4a-Hydroxytetrahydrobiopterin => Dihydrobiopterin. 4a-Hydroxytetrahydrobiopterin <=> Dihydrobiopterin + H2O (R04734, EC 4.2.1.96). Catalysed by 4a-hydroxytetrahydrobiopterin dehydratase: BE73_12380.
  7,8-Dihydrobiopterin => Tetrahydrobiopterin. Tetrahydrobiopterin + NADP+ <=> 7,8-Dihydrobiopterin + NADPH + H+ (R11765, EC 1.5.1.3, 1.5.1.33). Catalysed by dihydrofolate reductase: BE73_19835; pteridine reductase: BE73_20640.
  Molybdoenzyme molybdenum cofactor => Guanylyl molybdenum cofactor. Molybdoenzyme molybdenum cofactor + GTP <=> Guanylyl molybdenum cofactor + Diphosphate (R11581, EC 2.7.7.77). Catalysed by molybdenum cofactor guanylyltransferase: BE73_11720.
  Molybdoenzyme molybdenum cofactor => Cytidylyl molybdenum cofactor. Molybdoenzyme molybdenum cofactor + CTP <=> Cytidylyl molybdenum cofactor + Diphosphate (R11582, EC 2.7.7.76). Catalysed by molybdenum cofactor cytidylyltransferase: BE73_15810.
  Biopterin => Tetrahydrobiopterin. Tetrahydrobiopterin + 2 NADP+ <=> Biopterin + 2 NADPH + 2 H+ (R01812, EC 1.5.1.33). Catalysed by pteridine reductase: BE73_20640.
  Biopterin => 7,8-Dihydrobiopterin. 7,8-Dihydrobiopterin + NADP+ <=> Biopterin + NADPH + H+ (R12644, EC 1.5.1.33). Catalysed by pteridine reductase: BE73_20640.
  Chorismate => 4-Amino-4-deoxychorismate. Chorismate + 2 L-Glutamine + H2O <=> 4-Amino-4-deoxychorismate + 2 L-Glutamate + Ammonia (R12939, EC 2.6.1.123). Catalysed by 4-amino-4-deoxychorismate synthase (2-amino-4-deoxychorismate-forming) component I: BE73_18560.
  THF-polyglutamate <=> THF-polyglutamate. ATP + THF-polyglutamate(n) + L-Glutamate <=> ADP + Orthophosphate + THF-polyglutamate(n+1) (R04241, EC 6.3.2.17). Catalysed by dihydrofolate synthase / folylpolyglutamate synthase: BE73_18940.

The pathway described above: Folate biosynthesis - Xanthomonas oryzae pv. oryzicola CFBP7342
KEGG pathway xoz00790
Class: Metabolism > Metabolism of cofactors and vitamins

[Modules complete in this genome]
  Tetrahydrofolate biosynthesis, GTP => THF (M00126)
  Molybdenum cofactor biosynthesis, GTP => molybdenum cofactor (M00880)
  PreQ1 biosynthesis, GTP => 7-Aminomethyl-7-deazaguanine (M00988)
